Lactobacillus nasuensis JCM 17158 (Tjmoutinho/Lactobacillus): Pentose phosphate pathway
Organism: Lacticaseibacillus nasuensis JCM 17158
13 reactions and 16 genes.
The model file names no subsystems; reactions are grouped by the subsystem or pathway that their identifiers have in BiGG, VMH, KEGG or MetaCyc, so a group may be only a fragment of its pathway.

- ATP + D-Ribose <=> ADP + H+ + ribose-5-phosphate in the cytosol. ATP:D-ribose 5-phosphotransferase (EC 2.7.1.15), encoded by 1291734_._4_._peg_._870.
- ATP + ribose-5-phosphate <=> AMP + H+ + PRPP in the cytosol. ATP:D-ribose-5-phosphate diphosphotransferase (EC 2.7.6.1), encoded by 1291734_._4_._peg_._1749 or 1291734_._4_._peg_._512.
- Ribose 1-phosphate <=> ribose-5-phosphate in the cytosol. D-Ribose 1,5-phosphomutase (EC 5.4.2.2, 5.4.2.7), encoded by 1291734_._4_._peg_._1434 or (1291734_._4_._peg_._1720 or 1291734_._4_._peg_._829).
- ATP + 2-keto-3-deoxygluconate <=> ADP + H+ + 2-Keto-3-deoxy-6-phosphogluconate in the cytosol. ATP:2-dehydro-3-deoxy-D-gluconate 6-phosphotransferase (EC 2.7.1.178, 2.7.1.45), encoded by 1291734_._4_._peg_._187.
- 2-Keto-3-deoxy-6-phosphogluconate <=> Pyruvate + Glyceraldehyde3-phosphate in the cytosol. 2-dehydro-3-deoxy-D-gluconate-6-phosphate D-glyceraldehyde-3-phosphate-lyase (EC 4.1.2.-, 4.1.2.14), encoded by (1291734_._4_._peg_._1823 or 1291734_._4_._peg_._1893) and (1291734_._4_._peg_._1823 or 1291734_._4_._peg_._1893).
- deoxyribose-5-phosphate <=> Acetaldehyde + Glyceraldehyde3-phosphate in the cytosol. 2-deoxy-D-ribose-5-phosphate acetaldehyde-lyase (D-glyceraldehyde-3-phosphate-forming) (EC 4.1.2.4), encoded by 1291734_._4_._peg_._1433.
- deoxyribose-1-phosphate <=> deoxyribose-5-phosphate in the cytosol. 2-Deoxy-D-ribose 1-phosphate 1,5-phosphomutase (EC 5.4.2.7), encoded by 1291734_._4_._peg_._1434.
- ADP + H+ + deoxyribose-5-phosphate <=> ATP + Thyminose in the cytosol. Deoxyribokinase (EC 2.7.1.15), encoded by 1291734_._4_._peg_._870.
- NADP + beta-D-Glucose 6-phosphate <=> NADPH + H+ + 6-phospho-D-glucono-1-5-lactone in the cytosol. beta-D-Glucose-6-phosphate:NADP+ 1-oxoreductase (EC 1.1.1.49), encoded by 1291734_._4_._peg_._418.
- H2O + 6-phospho-D-glucono-1-5-lactone => H+ + 6-Phospho-D-gluconate in the cytosol. 6-Phospho-D-glucono-1,5-lactone lactonohydrolase (EC 3.1.1.31), encoded by 1291734_._4_._peg_._1631.
- NADP + 6-Phospho-D-gluconate => NADPH + CO2 + D-Ribulose5-phosphate in the cytosol. 6-Phospho-D-gluconate:NADP+ 2-oxidoreductase (decarboxylating) (EC 1.1.1.351, 1.1.1.44), encoded by 1291734_._4_._peg_._1416 or 1291734_._4_._peg_._2175.
- D-Ribulose5-phosphate <=> D-Xylulose5-phosphate in the cytosol. D-Ribulose-5-phosphate 3-epimerase (EC 5.1.3.1), encoded by 1291734_._4_._peg_._938.
- Phosphate + D-Xylulose5-phosphate => H2O + Glyceraldehyde3-phosphate + Acetylphosphate in the cytosol. D-Xylulose 5-phosphate D-glyceraldehyde-3-phosphate-lyase (adding phosphate; acetyl-phosphate-forming) (EC 4.1.2.22, 4.1.2.9), encoded by 1291734_._4_._peg_._1884.